One subsystem of AGORA2 Lactobacillus plantarum ERR2221349, a genome-scale metabolic model of Lactobacillus plantarum ERR2221349, version 2.01: 18 reactions and 2 genes.
Reactions are grouped by the subsystem they have in other AGORA2 strains.

1. Hydrolysis of L-alanyl-L-aspartate, EC 3.4.11.23
   L-alanyl-L-aspartate + H2O ⇌ L-alanine + L-aspartate  (cytoplasm)
   Genes: ERR2221349.contigs.RAST.CDS.2561 or ERR2221349.contigs.RAST.CDS.2918
   MetaNetX MNXR63966

2. Hydrolysis of L-alanyl-L-glutamine, EC 3.4.11.23
   L-alanyl-L-glutamine + H2O ⇌ L-alanine + L-glutamine  (cytoplasm)
   Genes: ERR2221349.contigs.RAST.CDS.2561 or ERR2221349.contigs.RAST.CDS.2918
   MetaNetX MNXR63967

3. Hydrolysis of L-alanyl-L-glutamate, EC 3.4.11.23
   L-alanyl-L-glutamate + H2O ⇌ L-alanine + L-glutamate  (cytoplasm)
   Genes: ERR2221349.contigs.RAST.CDS.2561 or ERR2221349.contigs.RAST.CDS.2918
   MetaNetX MNXR46338

4. Hydrolysis of L-alanylglycine, EC 3.4.11.23
   L-alanylglycine + H2O ⇌ L-alanine + Glycine  (cytoplasm)
   Genes: ERR2221349.contigs.RAST.CDS.2561 or ERR2221349.contigs.RAST.CDS.2918
   MetaNetX MNXR63968

5. Hydrolysis of L-alanyl-L-histidine, EC 3.4.11.23
   L-alanyl-L-histidine + H2O ⇌ L-alanine + L-histidine  (cytoplasm)
   Genes: ERR2221349.contigs.RAST.CDS.2561 or ERR2221349.contigs.RAST.CDS.2918
   MetaNetX MNXR63969

6. Hydrolysis of L-alanyl-L-leucine, EC 3.4.11.23
   L-alanyl-L-leucine + H2O ⇌ L-alanine + L-leucine  (cytoplasm)
   Genes: ERR2221349.contigs.RAST.CDS.2561 or ERR2221349.contigs.RAST.CDS.2918
   MetaNetX MNXR14387

7. Hydrolysis of L-alanyl-L-threonine, EC 3.4.11.23
   L-alanyl-L-threonine + H2O ⇌ L-alanine + L-threonine  (cytoplasm)
   Genes: ERR2221349.contigs.RAST.CDS.2561 or ERR2221349.contigs.RAST.CDS.2918
   MetaNetX MNXR80879

8. Hydrolysis of L-methionyl-L-alanine, EC 3.4.11.23
   H2O + L-methionyl-L-alanine ⇌ L-alanine + L-methionine  (cytoplasm)
   Genes: ERR2221349.contigs.RAST.CDS.2561 or ERR2221349.contigs.RAST.CDS.2918
   MetaNetX MNXR80876

9. Hydrolysis of Glycyl-L-methionine, EC 3.4.11.23
   Glycyl-L-methionine + H2O ⇌ Glycine + L-methionine  (cytoplasm)
   Genes: ERR2221349.contigs.RAST.CDS.2561 or ERR2221349.contigs.RAST.CDS.2918
   MetaNetX MNXR63965

10. Hydrolysis of Glycyl-L-asparagine, EC 3.4.11.23
   Glycyl-L-asparagine + H2O ⇌ L-asparagine + Glycine  (cytoplasm)
   Genes: ERR2221349.contigs.RAST.CDS.2561 or ERR2221349.contigs.RAST.CDS.2918
   MetaNetX MNXR63971

11. Hydrolysis of Glycyl-L-aspartate, EC 3.4.11.23
   Glycyl-L-aspartate + H2O ⇌ L-aspartate + Glycine  (cytoplasm)
   Genes: ERR2221349.contigs.RAST.CDS.2561 or ERR2221349.contigs.RAST.CDS.2918
   MetaNetX MNXR63975

12. Hydrolysis of Glycyl-L-glutamine, EC 3.4.11.23
   Glycyl-L-glutamine + H2O ⇌ L-glutamine + Glycine  (cytoplasm)
   Genes: ERR2221349.contigs.RAST.CDS.2561 or ERR2221349.contigs.RAST.CDS.2918
   MetaNetX MNXR63972

13. Hydrolysis of Glycyl-L-glutamate, EC 3.4.11.23
   Glycyl-L-glutamate + H2O ⇌ L-glutamate + Glycine  (cytoplasm)
   Genes: ERR2221349.contigs.RAST.CDS.2561 or ERR2221349.contigs.RAST.CDS.2918
   MetaNetX MNXR63973

14. Hydrolysis of Glycylleucine, EC 3.4.11.2
   Glycylleucine + H2O ⇌ Glycine + L-leucine  (cytoplasm)
   Genes: ERR2221349.contigs.RAST.CDS.2561 or ERR2221349.contigs.RAST.CDS.2918
   MetaNetX MNXR100349

15. Hydrolysis of Glycylphenylalanine, EC 3.4.11.2
   Glycylphenylalanine + H2O ⇌ Glycine + L-phenylalanine  (cytoplasm)
   Genes: ERR2221349.contigs.RAST.CDS.2561 or ERR2221349.contigs.RAST.CDS.2918
   MetaNetX MNXR100357

16. Hydrolysis of Prolylglycine, EC 3.4.13.18
   Glycylproline + H2O ⇌ Glycine + L-proline  (cytoplasm)
   Genes: ERR2221349.contigs.RAST.CDS.2561 or ERR2221349.contigs.RAST.CDS.2918
   MetaNetX MNXR100360

17. Hydrolysis of Glycyl-L-tyrosine, EC 3.4.11.23
   Glycyl-L-tyrosine + H2O ⇌ Glycine + L-tyrosine  (cytoplasm)
   Genes: ERR2221349.contigs.RAST.CDS.2561 or ERR2221349.contigs.RAST.CDS.2918
   MetaNetX MNXR29607

18. Gly-Cys aminopeptidase
   Gly-Cys + H2O → L-cysteine + Glycine  (cytoplasm)
   Genes: ERR2221349.contigs.RAST.CDS.2561 or ERR2221349.contigs.RAST.CDS.2918
   MetaNetX MNXR29604

Subsystem: Peptide metabolism